One subsystem of AGORA 1.03 Clostridium leptum DSM 753, a genome-scale metabolic model of Clostridium leptum DSM 753: 5 reactions and 4 genes.

1. N-acetylglutamate synthase, EC 2.3.1.1
   Acetyl-CoA + L-glutamate(1-) => N-acetyl-L-glutamate(2-) + CoA + H+  (cytosol)
   Genes: 428125.8.peg.2832

2. N-acetyl-g-glutamyl-phosphate reductase, EC 1.2.1.38
   2-acetamido-5-oxopentanoate + NADP+ + phosphate <=> N-acetyl-L-gamma-glutamyl phosphate(3-) + H+ + NADPH  (cytosol)
   Genes: 428125.8.peg.2831

3. L-Glutamate 5-Semialdehyde Dehydratase (Spontaneous)
   L-Glutamate 5-semialdehyde => 1-Pyrroline-5-carboxylate + H2O + H+  (cytosol)

4. ornithine carbamoyltransferase, EC 2.1.3.3
   Carbamoyl phosphate + Ornithine <=> L-citrulline + H+ + phosphate  (cytosol)
   Genes: 428125.8.peg.2835

5. Spermidine Synthase, EC 2.5.1.16
   S-Adenosylmethioninamine + Putrescine => 5-Methylthioadenosine + H+ + Spermidine  (cytosol)
   Genes: 428125.8.peg.1159

Genes: 428125.8.peg.2832, 428125.8.peg.2831, 428125.8.peg.2835, 428125.8.peg.1159

Subsystem: Urea cycle